One subsystem of 370_genome (pavan-kumar-s/community_modelling), a genome-scale metabolic model of an organism or community that the file does not name: 6 reactions and 4 genes.

reaction | equation | compartment | EC | gene rule | PMID
Ethanol:NADP+ oxidoreductase | NADP + Ethanol <=> H+ + NADPH + Acetaldehyde | cytosol | 1.1.1.2 | NODE_2_449815_447221 or NODE_2_349164_348028 | -
Glycerol:NADP+ oxidoreductase | NADP + Glycerol <=> H+ + NADPH + D-Glyceraldehyde | cytosol | 1.1.1.2 | NODE_1_1231051_1231869 or NODE_2_449815_447221 or NODE_2_349164_348028 | -
butanal:NAD+ oxidoreductase (CoA-acylating) | NAD + CoA + Butanal <=> H+ + NADH + Butyryl-CoA | cytosol | 1.2.1.57 | NODE_2_449791_447245 | -
butanal:NADP+ oxidoreductase (CoA-acylating) | NADP + CoA + Butanal <=> H+ + NADPH + Butyryl-CoA | cytosol | 1.2.1.57 | NODE_2_449791_447245 | -
indole-3-ethanol:NADP+ oxidoreductase | NADP + Tryptophol <=> H+ + NADPH + Indoleacetaldehyde | cytosol | 1.1.1.2 | NODE_2_449815_447221 or NODE_2_349164_348028 | -
6-Hydroxyhexanoate:NADP+ oxidoreductase | NADP + 6-Hydroxyhexanoate <=> H+ + NADPH + 6-Oxohexanoate | cytosol | 1.1.1.2 | NODE_2_449815_447221 or NODE_2_349164_348028 | -

Subsystem: pyruvate fermentation to butanol I